AGORA2 Lachnospiraceae bacterium 3 1 57FAA CT1: Plant polysaccharide degradation
Organism: Lachnospiraceae bacterium 3 1 57FAA CT1
6 reactions and 28 genes.
Reactions are grouped by the subsystem they have in other AGORA2 strains.

reaction | equation | compartment | EC | gene rule | PMID
arabinotriose arabinosidase | Arabinotriose + 2 H2O → 3 L-arabinose | extracellular | 3.2.1.55 | HMPREF0994_RS30550 or HMPREF0994_RS11200 or HMPREF0994_RS24905 or HMPREF0994_RS26005 or HMPREF0994_RS12940 or HMPREF0994_RS04215 or HMPREF0994_RS30555 or HMPREF0994_RS25440 or HMPREF0994_RS24710 or HMPREF0994_RS25650 or HMPREF0994_RS32120 | -
a-galactosidase (stachyose) | H2O + Stachyose ⇌ D-Galactose + Raffinose | cytoplasm | 3.2.1.22 | HMPREF0994_RS10340 or HMPREF0994_RS06275 or HMPREF0994_RS25755 or HMPREF0994_RS11585 or HMPREF0994_RS23085 or HMPREF0994_RS22940 or HMPREF0994_RS11145 or HMPREF0994_RS31235 or HMPREF0994_RS27945 or HMPREF0994_RS07930 or HMPREF0994_RS23560 | -
Raffinose galactohydrolase | H2O + Raffinose → D-Galactose + Sucrose | cytoplasm | 3.2.1.22 | HMPREF0994_RS27945 or HMPREF0994_RS23560 or HMPREF0994_RS07930 or HMPREF0994_RS10340 or HMPREF0994_RS11585 or HMPREF0994_RS25755 or HMPREF0994_RS06275 or HMPREF0994_RS23085 or HMPREF0994_RS31235 or HMPREF0994_RS11145 or HMPREF0994_RS22940 | -
sucrose hydrolyzing enzyme | H2O + Sucrose → D-Fructose + D-glucose | cytoplasm | 3.2.1.26 | HMPREF0994_RS03700 or HMPREF0994_RS10050 | -
raffinose hydrolyzing enzyme | H2O + Raffinose → D-Fructose + Melibiose | cytoplasm | 3.2.1.26 | HMPREF0994_RS29185 or HMPREF0994_RS17840 or HMPREF0994_RS25365 or HMPREF0994_RS25355 | -
a-galactosidase (melibiose) | H2O + Melibiose → D-Galactose + D-glucose | cytoplasm | 3.2.1.22 | HMPREF0994_RS11585 or HMPREF0994_RS25755 or HMPREF0994_RS06275 or HMPREF0994_RS10340 or HMPREF0994_RS31235 or HMPREF0994_RS22940 or HMPREF0994_RS11145 or HMPREF0994_RS23085 or HMPREF0994_RS27945 or HMPREF0994_RS23560 or HMPREF0994_RS07930 | -

Genes: HMPREF0994_RS30550, HMPREF0994_RS11200, HMPREF0994_RS24905, HMPREF0994_RS26005, HMPREF0994_RS12940, HMPREF0994_RS04215, HMPREF0994_RS30555, HMPREF0994_RS25440, HMPREF0994_RS24710, HMPREF0994_RS25650, HMPREF0994_RS32120, HMPREF0994_RS11585, HMPREF0994_RS25755, HMPREF0994_RS06275, HMPREF0994_RS10340, HMPREF0994_RS31235, HMPREF0994_RS22940, HMPREF0994_RS11145, HMPREF0994_RS23085, HMPREF0994_RS27945, HMPREF0994_RS23560, HMPREF0994_RS07930, HMPREF0994_RS29185, HMPREF0994_RS17840, HMPREF0994_RS25365, HMPREF0994_RS25355, HMPREF0994_RS03700, HMPREF0994_RS10050